Alanine, aspartate and glutamate metabolism in Homo sapiens
Subsystem of Generic genome-scale metabolic model of Homo sapiens (QuantitativeBiology/ai-hackathon-humangem), a genome-scale metabolic model of Homo sapiens. It holds 42 reactions and 35 genes.

1. 2-(Nomega-L-arginino)succinate arginine-lyase (fumarate-forming) (MAR03813), EC 4.3.2.1
   arginine + fumarate <=> argininosuccinate  (cytosol)
   Genes: ASL
   Evidence: PMID 11092456, 12055339
   Rhea 24020; KEGG R01086; MetaNetX MNXR138059

2. (S)-1-pyrroline-5-carboxylate:NAD+ oxidoreductase (MAR03822), EC 1.2.1.88
   1-pyrroline-5-carboxylate + 2 H2O + NAD+ => glutamate + H+ + NADH  (mitochondria)
   Genes: ALDH4A1
   Rhea 16417; KEGG R00707; MetaNetX MNXR102301

3. L-glutamate:NAD+ oxidoreductase (deaminating) (MAR03802), EC 1.4.1.3
   AKG + 2 H+ + NADH + NH3 <=> glutamate + H2O + NAD+  (mitochondria)
   Genes: GLUD1 or GLUD2
   Evidence: PMID 11254391, 3377777
   Rhea 15133; KEGG R00243; MetaNetX MNXR144972

4. L-glutamate:NADP+ oxidoreductase (deaminating) (MAR03804), EC 1.4.1.3
   AKG + 2 H+ + NADPH + NH3 <=> glutamate + H2O + NADP+  (mitochondria)
   Genes: GLUD1 or GLUD2
   Evidence: PMID 11254391, 3377777
   Rhea 11612; KEGG R00248; MetaNetX MNXR100086

5. L-Aspartate:2-oxoglutarate aminotransferase (MAR03827), EC 2.6.1.1
   AKG + aspartate <=> glutamate + OAA  (mitochondria)
   Genes: GOT2
   Evidence: PMID 3207426, 7499788, 7719646
   Rhea 21824; KEGG R00355; MetaNetX MNXR192556

6. L-Alanine:2-oxoglutarate aminotransferase (MAR04109), EC 2.6.1.2
   AKG + alanine <=> glutamate + pyruvate  (mitochondria)
   Genes: GPT2
   Evidence: PMID 15663181, 2088925, 454616
   Rhea 19456, 19453; KEGG R00258; MetaNetX MNXR95698

7. 4-aminobutanoate:2-oxoglutarate aminotransferase (MAR04693), EC 2.6.1.19
   4-aminobutyrate + AKG <=> glutamate + succinate semialdehyde  (mitochondria)
   Genes: ABAT
   Rhea 23352; KEGG R01648; MetaNetX MNXR95186

8. L-Glutamate:ammonia ligase (ADP-forming) (MAR20191), EC 6.3.1.2
   ATP + glutamate + NH3 => ADP + glutamine + Pi  (mitochondria)
   Genes: GLUL
   Evidence: PMID 11080211, 1356223, 14583610, 16213501, 7595668, 8838581, 9053810
   Rhea 16169; KEGG R00253; MetaNetX MNXR100024

9. L-glutamine amidohydrolase (MAR03892), EC 3.5.1.2, 3.5.1.38
   glutamine + H2O => glutamate + H+ + NH3  (mitochondria)
   Genes: GLS
   Evidence: PMID 11015561, 11130979, 17267261, 6704422
   Rhea 15890, 15889; KEGG R00256; MetaNetX MNXR100030

10. L-Glutamine:pyruvate aminotransferase (MAR04197), EC 2.6.1.15, 2.6.1.63
   glutamine + pyruvate => 2-oxoglutaramate + alanine  (mitochondria)
   Genes: AADAT or KYAT3
   Evidence: PMID 12850267, 1296212, 3003500, 4762917, 4797019, 4822504, 5059882
   Rhea 10400; KEGG R00576; MetaNetX MNXR105309

11. 2-oxoglutaramate amidohydrolase (MAR04115), EC 3.5.1.3
   2-oxoglutaramate + H2O => AKG + H+ + NH3  (mitochondria)
   Genes: NIT2
   Evidence: PMID 3003502, 319948, 4436326, 5114531, 894284
   Rhea 32963; KEGG R00269; MetaNetX MNXR105306

12. 3-sulfino-L-alanine:2-oxoglutarate aminotransferase (MAR03865), EC 2.6.1.1, 2.6.1.7
   3-sulfinoalanine + AKG + H+ => 3-sulfinylpyruvic acid + glutamate  (mitochondria)
   Genes: GOT2
   Rhea 70295; KEGG R02619; MetaNetX MNXR147724

13. L-tyrosine:2-oxoglutarate aminotransferase (MAR06780), EC 2.6.1.5, 2.6.1.57, 2.6.1.1
   AKG + tyrosine => 4-hydroxyphenylpyruvate + glutamate  (mitochondria)
   Genes: GOT2 or TAT
   Rhea 15093; KEGG R00734; MetaNetX MNXR105000

14. succinate-semialdehyde:NAD+ oxidoreductase (MAR04285), EC 1.2.1.24, 1.2.1.16
   H2O + NAD+ + succinate semialdehyde => 2 H+ + NADH + succinate  (mitochondria)
   Genes: ALDH5A1
   Evidence: PMID 3190233, 656447, 7616245, 7814412
   Rhea 13218, 13217; KEGG R00713; MetaNetX MNXR104540

15. succinate-semialdehyde:NADP+ oxidoreductase (MAR04287), EC 1.2.1.16
   H2O + NADP+ + succinate semialdehyde => 2 H+ + NADPH + succinate  (mitochondria)
   Evidence: PMID 4066712, 7814412
   Rhea 13214, 13213; KEGG R00714; MetaNetX MNXR104541

16. Formation of 4-Hydroxy-Butyrate (MAR11565), EC 2.3.1.9
   H+ + NADH + succinate semialdehyde => NAD+ + 4-Hydroxy-Butyrate  (mitochondria)
   Evidence: PMID 9553943, 3126356
   Rhea 23948; KEGG R01644; MetaNetX MNXR145013

17. glutathione:NADP+ oxidoreductase (MAR03870), EC 1.8.1.7
   GSSG + H+ + NADPH => 2 GSH + NADP+  (mitochondria)
   Genes: GSR
   Evidence: PMID 10708558, 10781871, 1154381, 12821209, 237922, 3003504, 31912, 4380255, 6170346, 8981046, 9621574
   Rhea 11742, 11740; KEGG R00115; MetaNetX MNXR100098

18. Carbon-dioxide:ammonia ligase (ADP-forming,carbamate-phosphorylating) (MAR03873), EC 6.3.4.16
   2 ATP + CO2 + H2O + NH3 => 2 ADP + carbamoyl-phosphate + 2 H+ + Pi  (mitochondria)
   Genes: CPS1
   Evidence: PMID 15897806, 175068, 2893372, 3886433, 4347313, 7248316
   KEGG R00149; MetaNetX MNXR96884

19. glutathione:NADP+ oxidoreductase (MAR04118), EC 1.8.1.7
   GSSG + H+ + NADPH => 2 GSH + NADP+  (cytosol)
   Genes: GSR
   Evidence: PMID 10708558, 10781871, 1154381, 12821209, 237922, 3003504, 31912, 4380255, 6170346, 8981046, 9621574
   Rhea 11742, 11740; KEGG R00115; MetaNetX MNXR100098

20. gamma-glutamylcyclotransferase (5-oxoproline) (MAR06972), EC 4.3.2.9
   5-oxoproline + GSH <=> gamma-glutamylglutathione  (cytosol)
   Genes: GGCT
   Evidence: PMID 2570694, 6150932
   MetaNetX MNXR143334

21. N-acetylglutamate synthase (N-acetyl-L-asparagine) (MAR06968), EC 2.3.1.1
   CoA + H+ + N-acetyl-L-asparagine <=> acetyl-CoA + asparagine  (mitochondria)
   Genes: NAGS
   Evidence: PMID 12594532, 12459178
   MetaNetX MNXR103593

22. acetyl-CoA:L-aspartate N-acetyltransferase (MAR08626), EC 2.3.1.17
   acetyl-CoA + aspartate => CoA + H+ + N-acetyl-L-aspartate  (mitochondria)
   Genes: ASPNAT
   Rhea 14165; KEGG R00487; MetaNetX MNXR189094

23. L-asparagine amidohydrolase (MAR03862), EC 3.4.19.5
   asparagine + H2O => aspartate + H+ + NH3  (mitochondria)
   Genes: ASRGL1 or ASPG
   Rhea 21016; KEGG R00485; MetaNetX MNXR192440

24. aspartoacylase (N-acetyl-L-asparagine) (MAR06969), EC 3.5.1.15
   H2O + N-acetyl-L-asparagine <=> acetate + asparagine  (cytosol)
   Genes: ASPA or ACY3
   Evidence: PMID 10837925, 8252036
   MetaNetX MNXR103711

25. L-asparagine amidohydrolase (MAR04172), EC 3.5.1.1, 3.5.1.38
   asparagine + H2O => aspartate + H+ + NH3  (cytosol)
   Genes: ASRGL1 or ASPG
   Evidence: PMID 4311065, 4894450
   Rhea 21016; KEGG R00485; MetaNetX MNXR192440

26. L-Citrulline:L-aspartate ligase (AMP-forming) (MAR03811), EC 6.3.4.5
   aspartate + ATP + citrulline => AMP + argininosuccinate + H+ + PPi  (cytosol)
   Genes: ASS1
   Evidence: PMID 12055339, 518841, 6194510, 650761, 652976, 7776957
   Rhea 10932; KEGG R01954; MetaNetX MNXR138060

27. L-Aspartate:2-oxoglutarate aminotransferase (MAR03829), EC 2.6.1.1
   AKG + aspartate <=> glutamate + OAA  (cytosol)
   Genes: GOT1 or GOT1L1
   Evidence: PMID 3207426, 7499788, 7719646
   Rhea 21824; KEGG R00355; MetaNetX MNXR192556

28. L-Glutamate:ammonia ligase (ADP-forming) (MAR03890), EC 6.3.1.2
   ATP + glutamate + NH3 => ADP + glutamine + Pi  (cytosol)
   Genes: GLUL
   Evidence: PMID 11080211, 1356223, 14583610, 16213501, 7595668, 8838581, 9053810
   Rhea 16169; KEGG R00253; MetaNetX MNXR100024

29. L-aspartate:L-glutamine amido-ligase (AMP-forming) (MAR03903), EC 6.3.5.4
   aspartate + ATP + glutamine + H2O => AMP + asparagine + glutamate + H+ + PPi  (cytosol)
   Genes: ASNS
   Evidence: PMID 4216348
   Rhea 12228; KEGG R00578; MetaNetX MNXR153021

30. L-Alanine:2-oxoglutarate aminotransferase (MAR03899), EC 2.6.1.2
   AKG + alanine <=> glutamate + pyruvate  (cytosol)
   Genes: GPT
   Evidence: PMID 15663181, 2088925, 454616
   Rhea 19456, 19453; KEGG R00258; MetaNetX MNXR95698

31. L-glutamate 1-carboxy-lyase (4-aminobutanoate-forming) (MAR04690), EC 4.1.1.15
   glutamate + H+ => 4-aminobutyrate + CO2  (cytosol)
   Genes: GAD1 or GAD2
   Rhea 17785; KEGG R00261; MetaNetX MNXR95942

32. glutamic-pyruvic transaminase ((S)-2-aminobutanoate) (MAR06970), EC 2.6.1.2
   (S)-2-aminobutanoate + AKG <=> 2-oxobutyrate + glutamate  (cytosol)
   Genes: GPT
   Evidence: PMID 6820415
   Rhea 70223; KEGG R10991; MetaNetX MNXR103594

33. L-Glutamine:pyruvate aminotransferase (MAR04196), EC 2.6.1.15, 2.6.1.63
   glutamine + pyruvate => 2-oxoglutaramate + alanine  (cytosol)
   Genes: KYAT1
   Evidence: PMID 12850267, 1296212, 3003500, 4762917, 4797019, 4822504, 5059882
   Rhea 10400; KEGG R00576; MetaNetX MNXR105309

34. 2-oxoglutaramate amidohydrolase (MAR04114), EC 3.5.1.3
   2-oxoglutaramate + H2O => AKG + H+ + NH3  (cytosol)
   Genes: NIT2
   Evidence: PMID 3003502, 319948, 4436326, 5114531, 894284
   Rhea 32963; KEGG R00269; MetaNetX MNXR105306

35. alanine racemase (MAR07642)
   D-alanine <=> alanine  (cytosol)
   Rhea 20249; KEGG R00401; MetaNetX MNXR95693

36. L-glutamine amidohydrolase (MAR09802), EC 3.5.1.2, 3.5.1.38
   glutamine + H2O => glutamate + H+ + NH3  (cytosol)
   Genes: CAD or GLS2
   Evidence: PMID 11015561, 11130979, 17267261, 6704422
   Rhea 15890, 15889; KEGG R00256; MetaNetX MNXR100030

37. D-Aspartate:oxygen oxidoreductase (deaminating) (MAR07641), EC 1.4.3.1
   D-aspartate + FAD + H2O => FADH2 + H+ + NH3 + OAA  (peroxisome)
   Genes: DDO
   Rhea 12513, 12512; KEGG R00359

38. N-Acetyl-L-aspartate amidohydrolase (MAR08628), EC 3.5.1.15
   H2O + N-acetyl-L-aspartate => acetate + aspartate  (cytosol)
   Genes: ASPA or ACY3
   Rhea 59408; KEGG R00488; MetaNetX MNXR106555

39. carbamoyl-phosphate synthase (ATP) (MAR08654), EC 6.3.4.16
   2 ATP + HCO3- + NH3 => 2 ADP + carbamoyl-phosphate + H+ + Pi  (mitochondria)
   Genes: CPS1
   Rhea 18029; KEGG R07641; MetaNetX MNXR96486

40. MAR20071, EC 4.3.2.8
   epsilon-(gamma-L-Glutamyl)-L-lysine => 5-oxoproline + lysine  (cytosol)
   Genes: GGACT
   Rhea 16962, 16961; KEGG R11862; MetaNetX MNXR165843

41. gamma-glutamylcyclotransferase ((S)-2-aminobutanoate) (MAR06971), EC 4.3.2.9
   (S)-2-aminobutanoate + 5-oxoproline <=> gamma-L-glutamyl-L-alpha-aminobutyrate  (cytosol)
   Genes: GGCT
   Evidence: PMID 2570694, 6150932
   MetaNetX MNXR143333

42. MAR20072, EC 4.3.2.8
   epsilon-(gamma-L-Glutamyl)-L-lysine => 5-oxoproline + lysine  (nucleus)
   Genes: GGACT
   Rhea 16962, 16961; KEGG R11862; MetaNetX MNXR165843

Genes: GLUD1, GLUD2, ASS1, ASL, ALDH4A1, GOT2, GOT1, GOT1L1, ASRGL1, ASPG, GSR, CPS1, GLUL, GLS, GPT, ASNS, GPT2, NIT2, KYAT1, AADAT, KYAT3, ALDH5A1, GAD1, GAD2, ABAT, TAT, NAGS, ASPA, ACY3, GGCT, DDO, ASPNAT, CAD, GLS2, GGACT